One subsystem of GCA_900106755.1 (dienerlab/2026_strain_course), a genome-scale metabolic model of an organism or community that the file does not name: 3 reactions and 1 gene.

- S-Adenosyl-L-methionine + Demethylphylloquinone => H+ + S-Adenosyl-homocysteine + Vitamin K1 in the cytosol. rxn04674 (EC 2.1.1.163), encoded by FNNN01000028_1_14.
- S-Adenosyl-L-methionine + 2-Demethylmenaquinol 8 => H+ + S-Adenosyl-homocysteine + Menaquinol 8 in the cytosol. S-adenosylmethione:2-demthylmenaquinole methyltransferase (menaquinone 8) (EC 2.1.1.163), encoded by FNNN01000028_1_14.
- S-Adenosyl-L-methionine + 2-[(2E,6E,10E,14E,18E)-3,7,11,15,19,23-hexamethyltetracosa-2,6,10,14,18,22-hexaen-1-yl]naphthalene-1,4-diol => H+ + S-Adenosyl-homocysteine + Menaquinol6 in the cytosol. RXN-9220 (EC 2.1.1.163), encoded by FNNN01000028_1_14.

Subsystem: menaquinol-6 biosynthesis